One subsystem of Generated by homology with MetaCyc database (JunGeng/Microbiota-D3), a genome-scale metabolic model of an organism or community that the file does not name: 3 reactions and 2 genes.

1. dTDP kinase, EC 2.7.4.6
   ATP + dTDP => ADP + dTTP  (system)
   Genes: WP_005354335.1

2. dCDP kinase, EC 2.7.4.6
   ATP + dCDP => ADP + dCTP  (system)
   Genes: WP_005354335.1

3. dTMP synthase;thymidylate synthase;5,10-methylenetetrahydrofolate:dUMP C-methyltransferase, EC 2.1.1.45
   dUMP + (-)CH2H4folate => DIHYDROFOLATE-GLU-N + dTMP  (system)
   Genes: WP_005357371.1

Genes: WP_005354335.1, WP_005357371.1

Subsystem: pyrimidine deoxyribonucleotides biosynthesis from CTP